Nucleotide Salvage Pathway in Bacillus licheniformis DSM 13 ATCC 14580 ATCC 14580 DSM 13
Subsystem of EMBL GEMs Bacillus licheniformis DSM 13 ATCC 14580 ATCC 14580 DSM 13, a genome-scale metabolic model of Bacillus licheniformis DSM 13 ATCC 14580 ATCC 14580 DSM 13. It holds 86 reactions and 44 genes.
The model file names no subsystems; reactions are grouped by the subsystem or pathway that their identifiers have in BiGG, VMH, KEGG or MetaCyc, so a group may be only a fragment of its pathway.

1. Adenylate kinase (ADK1), EC 2.7.4.3
   AMP + ATP <-> 2 ADP  (cytosol)
   Genes: SR852_RS02270

2. Adenylate cyclase (ADNCYC), EC 4.6.1.1
   ATP -> CAMP + Diphosphate  (cytosol)

3. 3',5'-cyclic-nucleotide phosphodiesterase (PDE1), EC 3.1.4.53
   CAMP + H2O -> AMP + H+  (cytosol)
   Genes: SR852_RS16780 or SR852_RS11960

4. ATP amine hydrolysis (spontaneous) (ATPHs), EC 3.5.4.18
   ATP + H+ + H2O -> ITP + Ammonium  (cytosol)
   Genes: none (spontaneous)

5. Nucleoside-triphosphatase (ITP) (NTP10), EC 3.6.1.5
   H2O + ITP -> H+ + IDP + Phosphate  (cytosol)
   Genes: rsgA

6. Nucleoside triphosphate pyrophosphorylase (itp) (NTPP9), EC 3.6.1.8
   H2O + ITP -> H+ + IMP + Diphosphate  (cytosol)
   Genes: yabN or SR852_RS09980

7. Cytidylate kinase (CMP) (CYTK1), EC 2.7.4.25
   ATP + CMP <-> ADP + CDP  (cytosol)
   Genes: cmk

8. Nucleoside-diphosphate kinase (ATP:CDP) (NDPK3), EC 2.7.4.6
   ATP + CDP <-> ADP + CTP  (cytosol)
   Genes: ndk

9. Nucleoside-triphosphatase (CTP) (NTP5), EC 3.6.1.5
   CTP + H2O -> CDP + H+ + Phosphate  (cytosol)
   Genes: rsgA

10. Ribonucleoside-diphosphate reductase (CDP) (RNDR3), EC 1.17.4.1
   CDP + Reduced thioredoxin -> DCDP + H2O + Oxidized thioredoxin  (cytosol)
   Genes: trxA or (nrdE and nrdF and nrdI)

11. Cytidylate kinase (dCMP) (CYTK2), EC 2.7.4.25
   ATP + DCMP <-> ADP + DCDP  (cytosol)
   Genes: cmk

12. Nucleoside-diphosphate kinase (ATP:dCDP) (NDPK7), EC 2.7.4.6
   ATP + DCDP <-> ADP + DCTP  (cytosol)
   Genes: ndk

13. Nucleoside triphosphate pyrophosphorylase (dctp) (NTPP3), EC 3.6.1.65
   DCTP + H2O -> DCMP + H+ + Diphosphate  (cytosol)
   Genes: yabN or SR852_RS06335 or SR852_RS03310

14. 5'-nucleotidase (dCMP) (NTD3), EC 3.1.3.89
   DCMP + H2O -> Deoxycytidine + Phosphate  (cytosol)
   Genes: SR852_RS20885

15. Deoxycytidine deaminase (DCYTD), EC 3.5.4.5
   Deoxycytidine + H+ + H2O -> Deoxyuridine + Ammonium  (cytosol)
   Genes: SR852_RS11300

16. Deoxyuridine kinase (ATP:Deoxyuridine) (DURIK1), EC 2.7.1.21
   ATP + Deoxyuridine -> ADP + DUMP + H+  (cytosol)
   Genes: SR852_RS05225

17. 5'-nucleotidase (dUMP) (NTD1), EC 3.1.3.89
   DUMP + H2O -> Deoxyuridine + Phosphate  (cytosol)
   Genes: SR852_RS01950 or SR852_RS09680 or SR852_RS20885

18. Deoxyuridine phosphorylase (DURIPP), EC 2.4.2.4
   Deoxyuridine + Phosphate <-> 2-Deoxy-D-ribose 1-phosphate + Uracil  (cytosol)
   Genes: SR852_RS03875

19. Purine-nucleoside phosphorylase (Deoxyadenosine) (PUNP2), EC 2.4.2.1
   Deoxyadenosine + Phosphate <-> 2-Deoxy-D-ribose 1-phosphate + Adenine  (cytosol)
   Genes: deoD or SR852_RS12395

20. Purine-nucleoside phosphorylase (Deoxyguanosine) (PUNP4), EC 2.4.2.4
   Deoxyguanosine + Phosphate <-> 2-Deoxy-D-ribose 1-phosphate + Guanine  (cytosol)
   Genes: deoD or SR852_RS12395

21. Purine-nucleoside phosphorylase (Deoxyinosine) (PUNP6), EC 2.4.2.4
   Deoxyinosine + Phosphate <-> 2-Deoxy-D-ribose 1-phosphate + Hypoxanthine  (cytosol)
   Genes: deoD or SR852_RS12395

22. Thymidine phosphorylase (TMDPP), EC 2.4.2.4
   Phosphate + Thymidine <-> 2-Deoxy-D-ribose 1-phosphate + Thymine  (cytosol)
   Genes: SR852_RS03875

23. Hypoxanthine phosphoribosyltransferase (Hypoxanthine) (HXPRT), EC 2.4.2.8
   Hypoxanthine + 5-Phospho-alpha-D-ribose 1-diphosphate -> IMP + Diphosphate  (cytosol)
   Genes: hpt

24. Purine-nucleoside phosphorylase (Inosine) (PUNP5), EC 2.4.2.15
   Inosine + Phosphate <-> Hypoxanthine + Alpha-D-Ribose 1-phosphate  (cytosol)
   Genes: deoD or SR852_RS12395

25. Purine-nucleoside phosphorylase (Adenosine) (PUNP1), EC 2.4.2.1
   Adenosine + Phosphate <-> Adenine + Alpha-D-Ribose 1-phosphate  (cytosol)
   Genes: deoD or SR852_RS12395

26. Adenine deaminase (ADD), EC 3.5.4.2
   Adenine + H+ + H2O -> Hypoxanthine + Ammonium  (cytosol)
   Genes: SR852_RS21405 or ade

27. Adenine phosphoribosyltransferase (ADPT), EC 2.4.2.8
   Adenine + 5-Phospho-alpha-D-ribose 1-diphosphate -> AMP + Diphosphate  (cytosol)
   Genes: SR852_RS10450

28. Purine-nucleoside phosphorylase (Guanosine) (PUNP3), EC 2.4.2.15
   Guanosine + Phosphate <-> Guanine + Alpha-D-Ribose 1-phosphate  (cytosol)
   Genes: deoD or SR852_RS12395

29. Guanine deaminase (GUAD), EC 3.5.4.3
   Guanine + H+ + H2O -> Ammonium + Xanthine  (cytosol)
   Genes: guaD

30. Purine-nucleoside phosphorylase (Xanthosine) (PUNP7), EC 2.4.2.1
   Phosphate + Xanthosine <-> Alpha-D-Ribose 1-phosphate + Xanthine  (cytosol)
   Genes: deoD or SR852_RS12395

31. Pyrimidine-nucleoside phosphorylase (uracil) (PYNP2r), EC 2.4.2.3
   Phosphate + Uridine <-> Alpha-D-Ribose 1-phosphate + Uracil  (cytosol)
   Genes: SR852_RS03875

32. Uracil phosphoribosyltransferase (UPPRT), EC 2.4.2.9
   5-Phospho-alpha-D-ribose 1-diphosphate + Uracil -> Diphosphate + UMP  (cytosol)
   Genes: pyrR or upp

33. 5'-nucleotidase (UMP) (NTD2), EC 3.1.3.5
   H2O + UMP -> Phosphate + Uridine  (cytosol)
   Genes: SR852_RS01950 or SR852_RS09680 or SR852_RS20885

34. Uridine kinase  ATPUridine (URIK1), EC 2.7.1.48
   ATP + Uridine -> ADP + H+ + UMP  (cytosol)
   Genes: udk

35. UMP kinase (UMPK), EC 2.7.4.4
   ATP + UMP <-> ADP + UDP  (cytosol)
   Genes: cmk or pyrH

36. Uridine kinase (GTP:Uridine) (URIK2), EC 2.7.1.48
   GTP + Uridine -> GDP + H+ + UMP  (cytosol)
   Genes: udk

37. Xanthine phosphoribosyltransferase (XPPT), EC 2.4.2.8
   5-Phospho-alpha-D-ribose 1-diphosphate + Xanthine -> Diphosphate + Xanthosine 5'-phosphate  (cytosol)
   Genes: WP_003178194.1 or xpt

38. 5'-nucleotidase (XMP) (NTD10), EC 3.1.3.5
   H2O + Xanthosine 5'-phosphate -> Phosphate + Xanthosine  (cytosol)
   Genes: SR852_RS20885

39. Xanthosine hydrolase (XTSNH), EC 3.2.2.1
   H2O + Xanthosine -> D-Ribose + Xanthine  (cytosol)
   Genes: SR852_RS21260

40. Guanine phosphoribosyltransferase (GUAPRT), EC 2.4.2.8
   Guanine + 5-Phospho-alpha-D-ribose 1-diphosphate -> GMP + Diphosphate  (cytosol)
   Genes: hpt

41. Guanylate kinase (GMP:ATP) (GK1), EC 2.7.4.8
   ATP + GMP <-> ADP + GDP  (cytosol)
   Genes: gmk

42. 5'-nucleotidase (GMP) (NTD9), EC 3.1.3.5
   GMP + H2O -> Guanosine + Phosphate  (cytosol)
   Genes: SR852_RS20885

43. Thymidylate synthase (TMDS), EC 2.1.1.45
   DUMP + 5,10-Methylenetetrahydrofolate -> 7,8-Dihydrofolate + DTMP  (cytosol)
   Genes: SR852_RS14755 or namA

44. DTMP kinase (DTMPK), EC 2.7.4.9
   ATP + DTMP <-> ADP + DTDP  (cytosol)
   Genes: tmk

45. Nucleoside-diphosphate kinase (ATP:dTDP) (NDPK4), EC 2.7.4.6
   ATP + DTDP <-> ADP + DTTP  (cytosol)
   Genes: ndk

46. Nucleoside triphosphate pyrophosphorylase (dttp) (NTPP7), EC 3.6.1.19
   DTTP + H2O -> DTMP + H+ + Diphosphate  (cytosol)
   Genes: yabN

47. 5'-nucleotidase (dTMP) (NTD5), EC 3.1.3.89
   DTMP + H2O -> Phosphate + Thymidine  (cytosol)
   Genes: SR852_RS01950 or SR852_RS09680 or SR852_RS20885

48. Thymidine kinase (ATP:thymidine) (TMDK1), EC 2.7.1.21
   ATP + Thymidine -> ADP + DTMP + H+  (cytosol)
   Genes: SR852_RS05225

49. Uridylate kinase (dUMP) (URIDK2r), EC 2.7.4.9
   ATP + DUMP <-> ADP + DUDP  (cytosol)
   Genes: tmk or cmk or pyrH

50. Nucleoside-diphosphate kinase (ATP:dUDP) (NDPK6), EC 2.7.4.6
   ATP + DUDP <-> ADP + DUTP  (cytosol)
   Genes: ndk

51. Nucleoside triphosphate pyrophosphorylase (ctp) (NTPP4), EC 3.6.1.8
   CTP + H2O -> CMP + H+ + Diphosphate  (cytosol)
   Genes: yabN or SR852_RS06335 or SR852_RS03310

52. Ribonucleoside triphosphate reductase  CTP (RNTR3), EC 1.17.4.2
   CTP + Reduced thioredoxin -> DCTP + H2O + Oxidized thioredoxin  (cytosol)
   Genes: SR852_RS00350 or SR852_RS05865

53. GTP amine hydrolysis (spontaneous) (GTPHs)
   GTP + H+ + H2O -> Ammonium + XTP  (cytosol)
   Genes: none (spontaneous)

54. Nucleoside triphosphate pyrophosphorylase (xtp) (NTPP11), EC 3.6.1.66
   H2O + XTP -> H+ + Diphosphate + Xanthosine 5'-phosphate  (cytosol)
   Genes: SR852_RS09980

55. Inosine hydrolase (INSH), EC 3.2.2.8
   H2O + Inosine -> Hypoxanthine + D-Ribose  (cytosol)
   Genes: SR852_RS21260

56. Nucleoside-diphosphate kinase (ATP:GDP) (NDPK1), EC 2.7.4.6
   ATP + GDP <-> ADP + GTP  (cytosol)
   Genes: ndk

57. Nucleoside-diphosphate kinase (ATP:UDP) (NDPK2), EC 2.7.4.6
   ATP + UDP <-> ADP + UTP  (cytosol)
   Genes: ndk

58. Nucleoside triphosphate pyrophosphorylase (utp) (NTPP8), EC 3.6.1.8
   H2O + UTP -> H+ + Diphosphate + UMP  (cytosol)
   Genes: yabN

59. Ribonucleoside triphosphate reductase  UTP (RNTR4), EC 1.17.4.2
   Reduced thioredoxin + UTP -> DUTP + H2O + Oxidized thioredoxin  (cytosol)
   Genes: SR852_RS00350 or SR852_RS05865

60. Nicotinate-nucleotide adenylyltransferase (NNATr), EC 2.7.7.18
   ATP + H+ + Nicotinate D-ribonucleotide <-> Deamino-NAD+ + Diphosphate  (cytosol)
   Genes: SR852_RS11120

61. 5'-nucleotidase (UMP) (NTD2pp), EC 3.1.3.5
   H2O + UMP -> Phosphate + Uridine  (periplasm)
   Genes: SR852_RS20075

62. 5'-nucleotidase (CMP) (NTD4), EC 3.1.3.91
   CMP + H2O -> Cytidine + Phosphate  (cytosol)
   Genes: SR852_RS20885

63. Cytidine deaminase (CYTD), EC 3.5.4.5
   Cytidine + H+ + H2O -> Ammonium + Uridine  (cytosol)
   Genes: SR852_RS11300

64. ATP:cytidine 5'-phosphotransferase (CYTDK1), EC 2.7.1.48
   ATP + Cytidine -> ADP + CMP + H+  (cytosol)
   Genes: udk

65. Cytidine kinase (GTP) (CYTDK2), EC 2.7.1.48
   Cytidine + GTP -> CMP + GDP + H+  (cytosol)
   Genes: udk

66. 5'-nucleotidase (AMP) (NTD7), EC 3.1.3.5
   AMP + H2O -> Adenosine + Phosphate  (cytosol)
   Genes: SR852_RS20885

67. Adenosine kinase (ADNK1), EC 2.7.1.74
   Adenosine + ATP -> ADP + AMP + H+  (cytosol)
   Genes: SR852_RS02995

68. Nucleoside-triphosphatase (GTP) (NTP3), EC 3.6.5.6
   GTP + H2O -> GDP + H+ + Phosphate  (cytosol)
   Genes: rsgA

69. Nucleoside triphosphate pyrophosphorylase (gtp) (NTPP2), EC 3.6.1.8
   GTP + H2O -> GMP + H+ + Diphosphate  (cytosol)
   Genes: yabN or SR852_RS03310

70. Nucleoside triphosphate pyrophosphorylase (atp) (NTPP6), EC 3.6.1.8
   ATP + H2O -> AMP + H+ + Diphosphate  (cytosol)
   Genes: yabN

71. Ribonucleoside-diphosphate reductase (ADP) (RNDR1), EC 1.17.4.1
   ADP + Reduced thioredoxin -> DADP + H2O + Oxidized thioredoxin  (cytosol)
   Genes: trxA or (nrdE and nrdF and nrdI)

72. Deoxyadenylate kinase (DADK), EC 2.7.4.3
   ATP + DAMP <-> ADP + DADP  (cytosol)
   Genes: SR852_RS02270 or SR852_RS12965

73. Nucleoside-diphosphate kinase (ATP:dADP) (NDPK8), EC 2.7.4.6
   ATP + DADP <-> ADP + DATP  (cytosol)
   Genes: ndk

74. DATP amine hydrolysis (spontaneous) (DATPHs)
   DATP + H+ + H2O -> DITP + Ammonium  (cytosol)
   Genes: none (spontaneous)

75. Nucleoside triphosphate pyrophosphorylase (ditp) (NTPP10), EC 3.6.1.66
   DITP + H2O -> DIMP + H+ + Diphosphate  (cytosol)
   Genes: yabN or SR852_RS09980

76. 5'-nucleotidase (dIMP) (NTD12)
   DIMP + H2O -> Deoxyinosine + Phosphate  (cytosol)

77. Nucleoside triphosphate pyrophosphorylase (datp) (NTPP5), EC 3.6.1.19
   DATP + H2O -> DAMP + H+ + Diphosphate  (cytosol)
   Genes: yabN

78. 5'-nucleotidase (dAMP) (NTD6), EC 3.1.3.89
   DAMP + H2O -> Deoxyadenosine + Phosphate  (cytosol)
   Genes: SR852_RS20885

79. Ribonucleoside-diphosphate reductase (GDP) (RNDR2), EC 1.17.4.1
   GDP + Reduced thioredoxin -> DGDP + H2O + Oxidized thioredoxin  (cytosol)
   Genes: trxA or (nrdE and nrdF and nrdI)

80. Deoxyguanylate kinase (dGMP:ATP) (DGK1), EC 2.7.4.8
   ATP + DGMP <-> ADP + DGDP  (cytosol)
   Genes: gmk

81. Nucleoside-diphosphate kinase (ATP:dGDP) (NDPK5), EC 2.7.4.6
   ATP + DGDP <-> ADP + DGTP  (cytosol)
   Genes: ndk

82. Nucleoside triphosphate pyrophosphorylase (dgtp) (NTPP1), EC 3.6.1.19
   DGTP + H2O -> DGMP + H+ + Diphosphate  (cytosol)
   Genes: yabN or SR852_RS03310

83. 5'-nucleotidase (dGMP) (NTD8), EC 3.1.3.89
   DGMP + H2O -> Deoxyguanosine + Phosphate  (cytosol)
   Genes: SR852_RS20885

84. Ribonucleoside-diphosphate reductase (UDP) (RNDR4), EC 1.17.4.1
   Reduced thioredoxin + UDP -> DUDP + H2O + Oxidized thioredoxin  (cytosol)
   Genes: trxA or (nrdE and nrdF and nrdI)

85. Ribonucleoside triphosphate reductase  ATP (RNTR1), EC 1.17.4.2
   ATP + Reduced thioredoxin -> DATP + H2O + Oxidized thioredoxin  (cytosol)
   Genes: SR852_RS00350 or SR852_RS05865

86. Ribonucleoside triphosphate reductase  GTP (RNTR2), EC 1.17.4.2
   GTP + Reduced thioredoxin -> DGTP + H2O + Oxidized thioredoxin  (cytosol)
   Genes: SR852_RS00350 or SR852_RS05865

Genes: SR852_RS21405, ade, SR852_RS02270, SR852_RS02995, SR852_RS10450, SR852_RS11300, udk, cmk, SR852_RS12965, gmk, tmk, SR852_RS05225, SR852_RS03875, guaD, hpt, SR852_RS21260, ndk, SR852_RS11120, SR852_RS01950, SR852_RS09680, SR852_RS20885, SR852_RS20075, rsgA, yabN, SR852_RS03310, SR852_RS09980, SR852_RS06335, SR852_RS16780, SR852_RS11960, deoD, SR852_RS12395, trxA, nrdE, nrdF, nrdI, SR852_RS00350, SR852_RS05865, SR852_RS14755, namA, pyrH, pyrR, upp, WP_003178194.1, xpt